2-Oxocarboxylic acid metabolism - Halorientalis sp. IM1011
KEGG pathway hali01210
Organism: Halorientalis sp. IM1011 (Prokaryotes > Archaea > Methanobacteriota > Halorientalis)
Derived from the reference map by orthology, which does not show that the pathway is active here.
Class: Pathway map

2-Oxocarboxylic acids, also called 2-oxo acids and alpha-keto acids, are the most elementary set of metabolites that includes pyruvate (2-oxopropanoate), 2-oxobutanoate, oxaloacetate (2-oxosuccinate) and 2-oxoglutarate. This diagram illustrates the architecture of chain extension and modification reaction modules for 2-oxocarboxylic acids. The chain extension module RM001 is a tricarboxylic pathway where acetyl-CoA derived carbon is used to extend the chain length by one. The chain modification modules RM002 (including RM032) and RM033, together with a reductive amination step (RC00006 or RC00036), generate basic and branched-chain amino acids, respectively. The modification module RM030 is used in the biosynthesis of glucosinolates, a class of plant secondary metabolites, for conversion to oxime followed by addition of thio-glucose moiety. Furthermore, the chain extension from 2-oxoadipate to 2-oxosuberate is followed by coenzyme B biosynthesis in methonogenic archaea.

Valine/isoleucine biosynthesis, pyruvate => valine / 2-oxobutanoate => isoleucine (module M00019, complete in this genome):
(1) Pyruvate => (S)-2-Acetolactate. (S)-2-Acetolactate + CO2 <=> 2 Pyruvate (R00226, EC 2.2.1.6). Catalysed by acetolactate synthase I/II/III large subunit: BV210_00310; acetolactate synthase I/III small subunit: BV210_00305.
(2) (S)-2-Acetolactate <=> 3-Hydroxy-3-methyl-2-oxobutanoic acid (R05071, EC 1.1.1.86). Catalysed by ketol-acid reductoisomerase: BV210_00300.
(3) 3-Hydroxy-3-methyl-2-oxobutanoic acid => (R)-2,3-Dihydroxy-3-methylbutanoate. (R)-2,3-Dihydroxy-3-methylbutanoate + NADP+ <=> 3-Hydroxy-3-methyl-2-oxobutanoic acid + NADPH + H+ (R04440, EC 1.1.1.86). Catalysed by ketol-acid reductoisomerase: BV210_00300.
* Alternative to steps 2-3: (S)-2-Acetolactate => (R)-2,3-Dihydroxy-3-methylbutanoate. (R)-2,3-Dihydroxy-3-methylbutanoate + NADP+ <=> (S)-2-Acetolactate + NADPH + H+ (R04439, EC 1.1.1.86). Catalysed by ketol-acid reductoisomerase: BV210_00300.
(4) (R)-2,3-Dihydroxy-3-methylbutanoate => 3-Methyl-2-oxobutanoic acid. (R)-2,3-Dihydroxy-3-methylbutanoate <=> 3-Methyl-2-oxobutanoic acid + H2O (R04441, EC 4.2.1.9). Catalysed by dihydroxy-acid dehydratase: BV210_13155.
(5) 3-Methyl-2-oxobutanoic acid <=> L-Valine. L-Valine + 2-Oxoglutarate <=> 3-Methyl-2-oxobutanoic acid + L-Glutamate (R01214, EC 2.6.1.42). Catalysed by branched-chain amino acid aminotransferase: BV210_03885, BV210_09060.
(6) New starting compound: 2-Oxobutanoate => (S)-2-Aceto-2-hydroxybutanoate. Pyruvate + 2-Oxobutanoate <=> (S)-2-Aceto-2-hydroxybutanoate + CO2 (R08648, EC 2.2.1.6). Catalysed by acetolactate synthase I/II/III large subunit: BV210_00310; acetolactate synthase I/III small subunit: BV210_00305.
(7) (S)-2-Aceto-2-hydroxybutanoate <=> (R)-3-Hydroxy-3-methyl-2-oxopentanoate (R05069, EC 1.1.1.86). Catalysed by ketol-acid reductoisomerase: BV210_00300.
(8) (R)-3-Hydroxy-3-methyl-2-oxopentanoate => (R)-2,3-Dihydroxy-3-methylpentanoate. (R)-2,3-Dihydroxy-3-methylpentanoate + NADP+ <=> (R)-3-Hydroxy-3-methyl-2-oxopentanoate + NADPH + H+ (R05068, EC 1.1.1.86). Catalysed by ketol-acid reductoisomerase: BV210_00300.
(9) (R)-2,3-Dihydroxy-3-methylpentanoate => (S)-3-Methyl-2-oxopentanoic acid. (R)-2,3-Dihydroxy-3-methylpentanoate <=> (S)-3-Methyl-2-oxopentanoic acid + H2O (R05070, EC 4.2.1.9). Catalysed by dihydroxy-acid dehydratase: BV210_13155.
(10) (S)-3-Methyl-2-oxopentanoic acid <=> L-Isoleucine. L-Isoleucine + 2-Oxoglutarate <=> (S)-3-Methyl-2-oxopentanoic acid + L-Glutamate (R02199, EC 2.6.1.42). Catalysed by branched-chain amino acid aminotransferase: BV210_03885, BV210_09060.

Citrate cycle, first carbon oxidation, oxaloacetate => 2-oxoglutarate (module M00010, complete in this genome):
(1) Oxaloacetate + Acetyl-CoA => Citrate. Citrate + CoA <=> Acetyl-CoA + H2O + Oxaloacetate (R00351, EC 2.3.3.5). Catalysed by 2-methylcitrate synthase: BV210_08900.
(2) Citrate => Isocitrate. Citrate <=> cis-Aconitate + H2O (R01325, EC 4.2.1.3). Catalysed by aconitate hydratase A / 2-methylisocitrate dehydratase: BV210_07760. Then: Isocitrate <=> cis-Aconitate + H2O (R01900, EC 4.2.1.3). Catalysed by aconitate hydratase A / 2-methylisocitrate dehydratase: BV210_07760. Alternatively: Citrate <=> Isocitrate (R01324, EC 4.2.1.3). Catalysed by aconitate hydratase A / 2-methylisocitrate dehydratase: BV210_07760.
(3) Isocitrate => 2-Oxoglutarate. Isocitrate + NADP+ <=> Oxalosuccinate + NADPH + H+ (R01899, EC 1.1.1.42). Catalysed by isocitrate dehydrogenase: BV210_12545. Then: Oxalosuccinate <=> 2-Oxoglutarate + CO2 (R00268, EC 1.1.1.42). Catalysed by isocitrate dehydrogenase: BV210_12545. Alternatively: Isocitrate + NADP+ <=> 2-Oxoglutarate + CO2 + NADPH + H+ (R00267, EC 1.1.1.42). Catalysed by isocitrate dehydrogenase: BV210_12545.

Ornithine biosynthesis, mediated by LysW, glutamate => ornithine (module M00763, complete in this genome):
(1) L-Glutamate => LysW-L-glutamate. L-Glutamate + alpha-Aminoadipate carrier protein LysW + ATP <=> LysW-L-glutamate + ADP + Orthophosphate (R10929, EC 6.3.2.60). Catalysed by glutamate---[amino group carrier protein] ligase: BV210_07075.
(2) LysW-L-glutamate => LysW-L-glutamyl 5-phosphate. LysW-L-glutamate + ATP <=> LysW-L-glutamyl 5-phosphate + ADP (R10930, EC 2.7.2.19). Catalysed by [amino group carrier protein]-L-2-aminoadipate/L-glutamate 6-kinase: BV210_07085.
(3) LysW-L-glutamyl 5-phosphate => LysW-L-glutamate 5-semialdehyde. LysW-L-glutamyl 5-phosphate + NADPH + H+ <=> LysW-L-glutamate 5-semialdehyde + NADP+ + Orthophosphate (R10931, EC 1.2.1.106). Catalysed by [amino group carrier protein]-6-phospho-L-2-aminoadipate/5-phospho-L-glutamate reductase: BV210_07080.
(4) LysW-L-glutamate 5-semialdehyde => LysW-L-ornithine. LysW-L-glutamate 5-semialdehyde + L-Glutamate <=> LysW-L-ornithine + 2-Oxoglutarate (R10932, EC 2.6.1.-). Catalysed by [amino-group carrier protein]-gamma-(L-lysyl/L-ornithyl)-L-glutamate aminotransferase: BV210_07090.
(5) LysW-L-ornithine => L-Ornithine. LysW-L-ornithine + H2O <=> L-Ornithine + alpha-Aminoadipate carrier protein LysW (R10933, EC 3.5.1.132). Catalysed by [amino group carrier protein]-lysine/ornithine hydrolase: BV210_07095.

Isoleucine biosynthesis, pyruvate => 2-oxobutanoate (module M00535, complete in this genome):
(1) Pyruvate => (R)-2-Methylmalate. Acetyl-CoA + Pyruvate + H2O <=> (R)-2-Methylmalate + CoA (R07399, EC 2.3.3.21). Catalysed by (R)-citramalate synthase: BV210_05735.
(2) (R)-2-Methylmalate => 2-Methylmaleate. (R)-2-Methylmalate <=> 2-Methylmaleate + H2O (R03896, EC 4.2.1.35). Catalysed by 3-isopropylmalate/(R)-2-methylmalate dehydratase large subunit: BV210_00295; 3-isopropylmalate/(R)-2-methylmalate dehydratase small subunit: BV210_00290.
(3) 2-Methylmaleate => D-erythro-3-Methylmalate. 2-Methylmaleate + H2O <=> D-erythro-3-Methylmalate (R03898, EC 4.2.1.35). Catalysed by 3-isopropylmalate/(R)-2-methylmalate dehydratase large subunit: BV210_00295; 3-isopropylmalate/(R)-2-methylmalate dehydratase small subunit: BV210_00290.
(4) D-erythro-3-Methylmalate => 2-Oxobutanoate. 2-Oxobutanoate + CO2 + NADH + H+ <=> D-erythro-3-Methylmalate + NAD+ (R00994, EC 1.1.1.85). Catalysed by 3-isopropylmalate dehydrogenase: BV210_00270.

Leucine biosynthesis, 2-oxoisovalerate => 2-oxoisocaproate (module M00432, complete in this genome):
(1) 3-Methyl-2-oxobutanoic acid + Acetyl-CoA => alpha-Isopropylmalate. alpha-Isopropylmalate + CoA <=> Acetyl-CoA + 3-Methyl-2-oxobutanoic acid + H2O (R01213, EC 2.3.3.13). Catalysed by 2-isopropylmalate synthase: BV210_00315.
(2) alpha-Isopropylmalate => (2R,3S)-3-Isopropylmalate. alpha-Isopropylmalate <=> 2-Isopropylmaleate + H2O (R03968, EC 4.2.1.33). Catalysed by 3-isopropylmalate/(R)-2-methylmalate dehydratase large subunit: BV210_00295; 3-isopropylmalate/(R)-2-methylmalate dehydratase small subunit: BV210_00290. Then: (2R,3S)-3-Isopropylmalate <=> 2-Isopropylmaleate + H2O (R04001, EC 4.2.1.33). Catalysed by 3-isopropylmalate/(R)-2-methylmalate dehydratase large subunit: BV210_00295; 3-isopropylmalate/(R)-2-methylmalate dehydratase small subunit: BV210_00290.
(3) (2R,3S)-3-Isopropylmalate => 4-Methyl-2-oxopentanoate. (2R,3S)-3-Isopropylmalate + NAD+ <=> (2S)-2-Isopropyl-3-oxosuccinate + NADH + H+ (R04426, EC 1.1.1.85). Catalysed by 3-isopropylmalate dehydrogenase: BV210_00270. Then: 4-Methyl-2-oxopentanoate + CO2 <=> (2S)-2-Isopropyl-3-oxosuccinate (R01652). Non-enzymatic.

Lysine biosynthesis, mediated by LysW, 2-aminoadipate => lysine (module M00031, partly present):
(1) L-2-Aminoadipate => LysW-gamma-L-alpha-aminoadipate. Reaction R09775. No gene is listed for this step.
(2) LysW-gamma-L-alpha-aminoadipate => LysW-gamma-L-alpha-aminoadipyl 6-phosphate. LysW-gamma-L-alpha-aminoadipate + ATP <=> LysW-gamma-L-alpha-aminoadipyl 6-phosphate + ADP (R09776, EC 2.7.2.17). Catalysed by [amino group carrier protein]-L-2-aminoadipate/L-glutamate 6-kinase: BV210_07085.
(3) LysW-gamma-L-alpha-aminoadipyl 6-phosphate => LysW-gamma-L-alpha-aminoadipate 6-semialdehyde. LysW-gamma-L-alpha-aminoadipyl 6-phosphate + NADPH + H+ <=> LysW-gamma-L-alpha-aminoadipate 6-semialdehyde + NADP+ + Orthophosphate (R09777, EC 1.2.1.103). Catalysed by [amino group carrier protein]-6-phospho-L-2-aminoadipate/5-phospho-L-glutamate reductase: BV210_07080.
(4) LysW-gamma-L-alpha-aminoadipate 6-semialdehyde => LysW-gamma-L-lysine. LysW-gamma-L-alpha-aminoadipate 6-semialdehyde + L-Glutamate <=> LysW-gamma-L-lysine + 2-Oxoglutarate (R09778, EC 2.6.1.118). Catalysed by [amino-group carrier protein]-gamma-(L-lysyl/L-ornithyl)-L-glutamate aminotransferase: BV210_07090.
(5) LysW-gamma-L-lysine => L-Lysine. LysW-gamma-L-lysine + H2O <=> L-Lysine + alpha-Aminoadipate carrier protein LysW (R09779, EC 3.5.1.130). Catalysed by [amino group carrier protein]-lysine/ornithine hydrolase: BV210_07095.

Ectoine biosynthesis, aspartate => ectoine (module M00033, partly present):
(1) L-Aspartate => 4-Phospho-L-aspartate. ATP + L-Aspartate <=> ADP + 4-Phospho-L-aspartate (R00480, EC 2.7.2.4). Catalysed by aspartate kinase: BV210_08640.
(2) 4-Phospho-L-aspartate => L-Aspartate 4-semialdehyde. L-Aspartate 4-semialdehyde + Orthophosphate + NADP+ <=> 4-Phospho-L-aspartate + NADPH + H+ (R02291, EC 1.2.1.11). Catalysed by aspartate-semialdehyde dehydrogenase: BV210_16080.
(3) L-Aspartate 4-semialdehyde => L-2,4-Diaminobutanoate. L-Glutamate + L-Aspartate 4-semialdehyde <=> 2-Oxoglutarate + L-2,4-Diaminobutanoate (R06977, EC 2.6.1.76). Catalysed by diaminobutyrate-2-oxoglutarate transaminase: BV210_09255.
(4) L-2,4-Diaminobutanoate => N(gamma)-Acetyldiaminobutyrate. Reaction R06978. No gene is listed for this step.
(5) N(gamma)-Acetyldiaminobutyrate => Ectoine. Reaction R06979. No gene is listed for this step.

Further reactions:
* N-Acetylornithine => L-Ornithine. N-Acetylornithine + H2O <=> Acetate + L-Ornithine (R00669, EC 3.5.1.16). Catalysed by acetylornithine deacetylase: BV210_06285.
* Links 2-Oxoglutarate + L-Phenylalanine and L-Glutamate + Phenylpyruvate. L-Phenylalanine + 2-Oxoglutarate <=> Phenylpyruvate + L-Glutamate (R00694, EC 2.6.1.1). Catalysed by aspartate aminotransferase: BV210_02720, BV210_03325.
* Links 2-Oxoglutarate + L-Tyrosine and L-Glutamate + 3-(4-Hydroxyphenyl)pyruvate. L-Tyrosine + 2-Oxoglutarate <=> 3-(4-Hydroxyphenyl)pyruvate + L-Glutamate (R00734, EC 2.6.1.1). Catalysed by aspartate aminotransferase: BV210_02720, BV210_03325.
* 2-Oxoglutarate => Succinyl-CoA. 2 Reduced ferredoxin + Succinyl-CoA + CO2 + 2 H+ <=> 2 Oxidized ferredoxin + 2-Oxoglutarate + CoA (R01197, EC 1.2.7.11, 1.2.7.3). Catalysed by 2-oxoglutarate/2-oxoacid ferredoxin oxidoreductase subunit alpha: BV210_03435; 2-oxoglutarate/2-oxoacid ferredoxin oxidoreductase subunit beta: BV210_03430.
* 2-Oxoglutarate => Succinyl-CoA. 2-Oxoglutarate + CoA + NAD+ <=> Succinyl-CoA + CO2 + NADH + H+ (R08549, EC 1.2.1.105). Catalysed by dihydrolipoyl dehydrogenase: BV210_10040.
* 2-Oxoadipate => Glutaryl-CoA. 2-Oxoadipate + CoA + NAD+ <=> Glutaryl-CoA + CO2 + NADH + H+ (R01933, EC 1.2.1.-). Catalysed by dihydrolipoyl dehydrogenase: BV210_10040.
* Pyruvate => Acetyl-CoA. Pyruvate + CoA + NAD+ <=> Acetyl-CoA + CO2 + NADH + H+ (R00209, EC 1.2.1.104). Catalysed by pyruvate dehydrogenase E1 component subunit alpha: BV210_00695, BV210_10065; pyruvate dehydrogenase E1 component subunit beta: BV210_10060; dihydrolipoyl dehydrogenase: BV210_10040; pyruvate dehydrogenase E2 component (dihydrolipoyllysine-residue acetyltransferase): BV210_10055.
* Pyruvate => Acetyl-CoA. 2 Reduced ferredoxin + Acetyl-CoA + CO2 + 2 H+ <=> 2 Oxidized ferredoxin + Pyruvate + CoA (R01196, EC 1.2.7.1, 1.2.7.11). Catalysed by pyruvate ferredoxin oxidoreductase alpha subunit: BV210_02215; pyruvate ferredoxin oxidoreductase beta subunit: BV210_02210; 2-oxoglutarate/2-oxoacid ferredoxin oxidoreductase subunit alpha: BV210_03435; 2-oxoglutarate/2-oxoacid ferredoxin oxidoreductase subunit beta: BV210_03430.
* 3-Methyl-2-oxobutanoic acid => 2-Methylpropanoyl-CoA. 3-Methyl-2-oxobutanoic acid + CoA + NAD+ <=> 2-Methylpropanoyl-CoA + CO2 + NADH + H+ (R01210, EC 1.2.1.25). Catalysed by dihydrolipoyl dehydrogenase: BV210_10040.
* 2-Oxobutanoate => Propanoyl-CoA. 2 Oxidized ferredoxin + 2-Oxobutanoate + CoA <=> 2 Reduced ferredoxin + Propanoyl-CoA + CO2 + 2 H+ (R01199, EC 1.2.7.1). Catalysed by pyruvate ferredoxin oxidoreductase alpha subunit: BV210_02215; pyruvate ferredoxin oxidoreductase beta subunit: BV210_02210.
* 2-Oxobutanoate <=> (S)-2-Aminobutanoate. (S)-2-Aminobutanoate + 2-Oxoglutarate <=> 2-Oxobutanoate + L-Glutamate (R10991, EC 2.6.1.42). Catalysed by branched-chain amino acid aminotransferase: BV210_03885, BV210_09060.
* (S)-3-Methyl-2-oxopentanoic acid => (S)-2-Methylbutanoyl-CoA. (S)-3-Methyl-2-oxopentanoic acid + CoA + NAD+ <=> (S)-2-Methylbutanoyl-CoA + CO2 + NADH + H+ (R03171, EC 1.2.1.25). Catalysed by dihydrolipoyl dehydrogenase: BV210_10040.
* Oxaloacetate <=> L-Aspartate. L-Aspartate + 2-Oxoglutarate <=> Oxaloacetate + L-Glutamate (R00355, EC 2.6.1.1). Catalysed by aspartate aminotransferase: BV210_02720, BV210_03325.
* alpha-Isopropylmalate => (2R,3S)-3-Isopropylmalate. (2R,3S)-3-Isopropylmalate <=> alpha-Isopropylmalate (R10170, EC 4.2.1.33). Catalysed by 3-isopropylmalate/(R)-2-methylmalate dehydratase large subunit: BV210_00295; 3-isopropylmalate/(R)-2-methylmalate dehydratase small subunit: BV210_00290.
* (2R,3S)-3-Isopropylmalate => 4-Methyl-2-oxopentanoate. (2R,3S)-3-Isopropylmalate + NAD+ <=> 4-Methyl-2-oxopentanoate + CO2 + NADH + H+ (R10052, EC 1.1.1.85). Catalysed by 3-isopropylmalate dehydrogenase: BV210_00270.
* 4-Methyl-2-oxopentanoate <=> L-Leucine. L-Leucine + 2-Oxoglutarate <=> 4-Methyl-2-oxopentanoate + L-Glutamate (R01090, EC 2.6.1.42). Catalysed by branched-chain amino acid aminotransferase: BV210_03885, BV210_09060.
* 4-Methyl-2-oxopentanoate => 3-Methylbutanoyl-CoA. 4-Methyl-2-oxopentanoate + CoA + NAD+ <=> 3-Methylbutanoyl-CoA + CO2 + NADH + H+ (R01651, EC 1.2.1.25). Catalysed by dihydrolipoyl dehydrogenase: BV210_10040.
* L-Alanine <=> Pyruvate. L-Alanine + Glyoxylate <=> Pyruvate + Glycine (R00369, EC 2.6.1.44). Catalysed by alanine-glyoxylate transaminase / serine-glyoxylate transaminase / serine-pyruvate transaminase: BV210_01860.
* 2-(2'-Methylthio)ethylmalic acid <=> 3-(2'-Methylthio)ethylmalic acid (R08620, EC 4.2.1.170). Catalysed by 3-isopropylmalate/(R)-2-methylmalate dehydratase large subunit: BV210_00295.
* Links 2-Oxo-5-methylthiopentanoic acid and Homomethionine. 2-Oxo-5-methylthiopentanoic acid + L-Amino acid <=> Homomethionine + 2-Oxo acid (R08622, EC 2.6.1.-). Catalysed by branched-chain amino acid aminotransferase: BV210_03885, BV210_09060.
* 2-(3'-Methylthio)propylmalic acid <=> 3-(3'-Methylthio)propylmalic acid (R08624, EC 4.2.1.170). Catalysed by 3-isopropylmalate/(R)-2-methylmalate dehydratase large subunit: BV210_00295.
* Links 2-Oxo-6-methylthiohexanoic acid and Dihomomethionine. 2-Oxo-6-methylthiohexanoic acid + L-Amino acid <=> Dihomomethionine + 2-Oxo acid (R08626, EC 2.6.1.-). Catalysed by branched-chain amino acid aminotransferase: BV210_03885, BV210_09060.
* 2-(4'-Methylthio)butylmalic acid <=> 3-(4'-Methylthio)butylmalic acid (R08628, EC 4.2.1.170). Catalysed by 3-isopropylmalate/(R)-2-methylmalate dehydratase large subunit: BV210_00295.
* 2-(5'-Methylthio)pentylmalic acid <=> 3-(5'-Methylthio)pentylmalic acid (R08634, EC 4.2.1.170). Catalysed by 3-isopropylmalate/(R)-2-methylmalate dehydratase large subunit: BV210_00295.
* 2-(6'-Methylthio)hexylmalic acid <=> 3-(6'-Methylthio)hexylmalic acid (R08641, EC 4.2.1.170). Catalysed by 3-isopropylmalate/(R)-2-methylmalate dehydratase large subunit: BV210_00295.
* 2-(7'-Methylthio)heptylmalic acid <=> 3-(7'-Methylthio)heptylmalic acid (R08645, EC 4.2.1.170). Catalysed by 3-isopropylmalate/(R)-2-methylmalate dehydratase large subunit: BV210_00295.

Modules complete in this genome:
* Valine/isoleucine biosynthesis, pyruvate => valine / 2-oxobutanoate => isoleucine (M00019)
* Citrate cycle, first carbon oxidation, oxaloacetate => 2-oxoglutarate (M00010)
* Citrate cycle, second carbon oxidation, 2-oxoglutarate => oxaloacetate (M00011)
* Ornithine biosynthesis, mediated by LysW, glutamate => ornithine (M00763)
* Isoleucine biosynthesis, pyruvate => 2-oxobutanoate (M00535)
* Leucine biosynthesis, 2-oxoisovalerate => 2-oxoisocaproate (M00432)
* Pyruvate oxidation, pyruvate => acetyl-CoA (M00307)
